One subsystem of YL58 (AGStecher/OMM12-Resource), a genome-scale metabolic model of Blautia producta: 3 reactions and 4 genes.

reaction | equation | compartment | EC | gene rule | PMID
Formate:NADP+ oxidoreductase | NADP + Formate -> CO2 + NADPH | cytosol | 1.17.1.10 | QQQ94334_1 | -
carbon monoxide dehydrogenase/acetyl-CoA synthase (CODH/ACS) | H+ + Acetyl-CoA + H4MPT -> CoA + CO + 5-Methyl-H4MPT | cytosol | 2.3.1.169 | QQQ92816_1 or QQQ92885_1 or QQQ92818_1 | - Closed in the default model.
carbon-monoxide,water:ferredoxin oxidoreductase | H2O + 2 Oxidizedferredoxin + CO <-> 3 H+ + CO2 + 2 Reducedferredoxin | cytosol | 1.2.7.4 | QQQ92816_1 or QQQ92885_1 | -

Subsystem: carbon tetrachloride degradation II